One subsystem of SRR9206015.asm1 (Gibbons-Lab/2021_microbiome_course_data), a genome-scale metabolic model of an organism or community that the file does not name: 68 reactions and 5 genes.
The model file names no subsystems; reactions are grouped by the subsystem or pathway that their identifiers have in BiGG, VMH, KEGG or MetaCyc, so a group may be only a fragment of its pathway.

1. (R)-Propane-1,2-diol transport via diffusion (extracellular to periplasm)
   (R)-Propane-1,2-diol [extracellular space] ⇌ (R)-Propane-1,2-diol [periplasm]

2. 23cAMP transport via diffusion (extracellular to periplasm)
   2',3'-Cyclic AMP [extracellular space] ⇌ 2',3'-Cyclic AMP [periplasm]

3. 23cCMP transport via diffusion (extracellular to periplasm)
   2',3'-Cyclic CMP [extracellular space] ⇌ 2',3'-Cyclic CMP [periplasm]

4. 23cGMP transport via diffusion (extracellular to periplasm)
   2',3'-Cyclic GMP [extracellular space] ⇌ 2',3'-Cyclic GMP [periplasm]

5. 23cUMP transport via diffusion (extracellular to periplasm)
   2',3'-Cyclic UMP [extracellular space] ⇌ 2',3'-Cyclic UMP [periplasm]

6. N-Acetyl-D-glucosamine transport via diffusion (extracellular to periplasm)
   N-Acetyl-D-glucosamine [extracellular space] ⇌ N-Acetyl-D-glucosamine [periplasm]

7. Adenine transport via diffusion (extracellular to periplasm)
   Adenine [extracellular space] ⇌ Adenine [periplasm]

8. AEP transport via diffusion extracellular to periplasm
   2-Aminoethylphosphonate [extracellular space] ⇌ 2-Aminoethylphosphonate [periplasm]

9. L-asparagine transport via diffusion (extracellular to periplasm)
   L-Asparagine [extracellular space] ⇌ L-Asparagine [periplasm]

10. Cadmium (Cd+2) transport via diffusion (extracellular to periplasm)
   Cadmium [extracellular space] ⇌ Cadmium [periplasm]

11. Choline transport via diffusion (extracellular to periplasm)
   Choline [extracellular space] ⇌ Choline [periplasm]

12. Cellobiose transport transport via diffusion extracellular to periplasm
   Cellobiose [extracellular space] ⇌ Cellobiose [periplasm]

13. Chloramphenicol transport via diffusion (extracellular to periplasm)
   Chloramphenicol [extracellular space] ⇌ Chloramphenicol [periplasm]

14. CO2 transport via diffusion (extracellular to periplasm)
   CO2 [extracellular space] ⇌ CO2 [periplasm]
   Genes: none (spontaneous)

15. DAMP transport via diffusion (extracellular to periplasm)
   DAMP [extracellular space] ⇌ DAMP [periplasm]

16. Decanoate transport via diffusion (extracellular to periplasm)
   Decanoate (n-C10:0) [extracellular space] ⇌ Decanoate (n-C10:0) [periplasm]

17. DCMP transport via diffusion (extracellular to periplasm)
   DCMP [extracellular space] ⇌ DCMP [periplasm]

18. DGMP transport via diffusion (extracellular to periplasm)
   DGMP [extracellular space] ⇌ DGMP [periplasm]

19. DIMP transport via diffusion (extracellular to periplasm)
   DIMP C10H12N4O7P [extracellular space] ⇌ DIMP C10H12N4O7P [periplasm]

20. Doxorubicin transport via diffusion (extracellular to periplasm)
   Doxorubicin [extracellular space] ⇌ Doxorubicin [periplasm]

21. Deoxyribose transport via diffusion extracellular to periplasm
   Deoxyribose [extracellular space] ⇌ Deoxyribose [periplasm]

22. DTMP transport via diffusion (extracellular to periplasm)
   DTMP [extracellular space] ⇌ DTMP [periplasm]

23. DUMP transport via diffusion (extracellular to periplasm)
   DUMP [extracellular space] ⇌ DUMP [periplasm]

24. D-lactate transport via diffusion (extracellular to periplasm)
   D-Lactate [extracellular space] ⇌ D-Lactate [periplasm]

25. Iron (II) transport via diffusion (extracellular to periplasm)
   Fe2+ [extracellular space] ⇌ Fe2+ [periplasm]
   Genes: k141_3462_69

26. L-fucose transport via diffusion (extracellular to periplasm)
   L-Fucose [extracellular space] ⇌ L-Fucose [periplasm]

27. Fusidic acid transport via diffusion (extracellular to periplasm)
   Fusidic acid [extracellular space] ⇌ Fusidic acid [periplasm]

28. Beta D-galactose transport via diffusion (extracellular to periplasm)
   Beta D-Galactose [extracellular space] ⇌ Beta D-Galactose [periplasm]

29. D-galactarte transport via diffusion (extracellular to periplasm)
   D-Galactarate [extracellular space] ⇌ D-Galactarate [periplasm]

30. D-glucuronat transport via diffusion (extracellular to periplasm)
   D-Glucuronate [extracellular space] ⇌ D-Glucuronate [periplasm]

31. L-glutamine transport via diffusion (extracellular to periplasm)
   L-Glutamine [extracellular space] ⇌ L-Glutamine [periplasm]

32. Glycine betaine transport via diffusion (extracellular to periplasm)
   Glycine betaine [extracellular space] ⇌ Glycine betaine [periplasm]

33. Glycerol-3-phosphate transport via diffusion (extracellular to periplasm)
   Glycerol 3-phosphate [extracellular space] ⇌ Glycerol 3-phosphate [periplasm]

34. Glycolate transport via diffusion (extracellular to periplasm)
   Glycolate [extracellular space] ⇌ Glycolate [periplasm]

35. Hydrogen peroxide transport via diffusion (external)
   Hydrogen peroxide [extracellular space] ⇌ Hydrogen peroxide [periplasm]
   Genes: none (spontaneous)

36. H2O transport via diffusion (extracellular to periplasm)
   H2O [extracellular space] ⇌ H2O [periplasm]
   Genes: none (spontaneous)

37. Hydrogen transport via diffusion (extracellular to periplasm)
   Hydrogen [extracellular space] ⇌ Hydrogen [periplasm]
   Genes: k141_1442_3 and k141_1442_5

38. Hexanoate transport via diffusion (extracellular to periplasm)
   Hexanoate (n-C6:0) [extracellular space] ⇌ Hexanoate (n-C6:0) [periplasm]

39. L-isoleucine transport via diffusion (extracellular to periplasm)
   L-Isoleucine [extracellular space] ⇌ L-Isoleucine [periplasm]

40. Indole transport via diffusion (extracellular to periplasm)
   Indole [extracellular space] ⇌ Indole [periplasm]

41. L-alanyl-L-glutamate transport via diffusion (extracellular to periplasm)
   L-alanine-L-glutamate [extracellular space] ⇌ L-alanine-L-glutamate [periplasm]

42. L-leucine transport via diffusion (extracellular to periplasm)
   L-Leucine [extracellular space] ⇌ L-Leucine [periplasm]

43. L-Lyxose transport via diffusion (extracellular to periplasm)
   L-Lyxose [extracellular space] ⇌ L-Lyxose [periplasm]

44. L-lactate transport via diffusion (extracellular to periplasm)
   L-Lactate [extracellular space] ⇌ L-Lactate [periplasm]

45. Methanol transport via diffusion (extracellular to periplasm)
   Methanol [extracellular space] ⇌ Methanol [periplasm]
   Genes: none (spontaneous)

46. L-methionine transport via diffusion (extracellular to periplasm)
   L-Methionine [extracellular space] ⇌ L-Methionine [periplasm]

47. Magnesium (Mg+2) transport via diffusion (extracellular to periplasm)
   Magnesium [extracellular space] ⇌ Magnesium [periplasm]
   Genes: k141_2647_13

48. Ammonia transport via diffusion (extracellular to periplasm)
   Ammonium [extracellular space] ⇌ Ammonium [periplasm]
   Genes: none (spontaneous)

49. Nitrite transport via diffusion (extracellular to periplasm)
   Nitrite [extracellular space] ⇌ Nitrite [periplasm]

50. Oxygen transport via diffusion (extracellular to periplasm)
   O2 [extracellular space] ⇌ O2 [periplasm]
   Genes: none (spontaneous)

51. Octanoate transport via diffusion (extracellular to periplasm)
   Octanoate (n-C8:0) [extracellular space] ⇌ Octanoate (n-C8:0) [periplasm]

52. Phenethylacetaldehyde transport via diffusion (extracellular to periplasm)
   Phenylacetaldehyde [extracellular space] ⇌ Phenylacetaldehyde [periplasm]

53. Phenethylamine transport via diffusion (extracellular to periplasm)
   Phenethylamine [extracellular space] ⇌ Phenethylamine [periplasm]

54. L-Prolinylglycine transport via diffusion (extracellular to periplasm)
   L-Prolinylglycine [extracellular space] ⇌ L-Prolinylglycine [periplasm]

55. L-proline transport via diffusion (extracellular to periplasm)
   L-Proline [extracellular space] ⇌ L-Proline [periplasm]

56. Phospho-L-serine transport via diffusion (extracellular to periplasm)
   O-Phospho-L-serine [extracellular space] ⇌ O-Phospho-L-serine [periplasm]

57. Ribose 5-phosphate transport via diffusion (extracellular to periplasm)
   Alpha-D-Ribose 5-phosphate [extracellular space] ⇌ Alpha-D-Ribose 5-phosphate [periplasm]

58. Raffinose transport transport via diffusion extracellular to periplasm
   Raffinose [extracellular space] ⇌ Raffinose [periplasm]

59. L-rhamnose transport via diffusion (extracellular to periplasm)
   L-Rhamnose [extracellular space] ⇌ L-Rhamnose [periplasm]

60. Selenate transport via diffusion (extracellular to periplasm)
   Selenate [extracellular space] ⇌ Selenate [periplasm]

61. Sulfate transport via diffusion (extracellular to periplasm)
   Sulfate [extracellular space] ⇌ Sulfate [periplasm]
   Genes: k141_2667_12

62. Phospho-L-threonine transport via diffusion (extracellular to periplasm)
   L-Threonine O-3-phosphate [extracellular space] ⇌ L-Threonine O-3-phosphate [periplasm]

63. Tetracycline transport via diffusion (extracellular to periplasm)
   Tetracycline [extracellular space] ⇌ Tetracycline [periplasm]

64. UDPglucose transport via diffusion (extracellular to periplasm)
   UDPglucose [extracellular space] ⇌ UDPglucose [periplasm]

65. Uric acid transport
   Urate [extracellular space] ⇌ Urate [periplasm]

66. L-valine transport via diffusion (extracellular to periplasm)
   L-Valine [extracellular space] ⇌ L-Valine [periplasm]

67. XMP transport via diffusion (extracellular to periplasm)
   Xanthosine 5'-phosphate [extracellular space] ⇌ Xanthosine 5'-phosphate [periplasm]

68. D-xylose transport via diffusion (extracellular to periplasm)
   D-Xylose [extracellular space] ⇌ D-Xylose [periplasm]

Subsystem: Transport, Outer Membrane Porin